Pyrimidine synthesis in Escherichia albertii TW11588
Subsystem of AGORA2 Escherichia albertii TW11588, a genome-scale metabolic model of Escherichia albertii TW11588, version 2.01. It holds 23 reactions and 16 genes.

1. Carbamoyl-Phosphate Synthase (Glutamine-Hydrolysing) (CBPS), EC 6.3.5.5
   2 ATP + L-glutamine + H2O + Bicarbonate -> 2 ADP + Carbamoyl phosphate + L-glutamate + 2 H+ + phosphate  (cytosol)
   Genes: 754333.3.1398_1.peg or 754333.3.1399_4.peg

2. aspartate carbamoyltransferase (ASPCT), EC 2.1.3.2
   L-aspartate + Carbamoyl phosphate -> N-Carbamoyl-L-aspartate + H+ + phosphate  (cytosol)
   Genes: 754333.3.2223_5.peg

3. Dihydroorotase (DHORTS), EC 3.5.2.3
   (S)-dihydroorotate + H2O <-> N-Carbamoyl-L-aspartate + H+  (cytosol)
   Genes: 754333.3.1577_6.peg

4. CTP Synthase (Glutamine) (CTPS2), EC 6.3.4.2
   ATP + L-glutamine + H2O + UTP -> ADP + CTP + L-glutamate + 2 H+ + phosphate  (cytosol)
   Genes: 754333.3.3967_19.peg

5. dihydoorotic acid dehydrogenase (quinone8) (DHORD2), EC 1.3.5.2
   (S)-dihydroorotate + Ubiquinone-8 -> Orotate + Ubiquinol-8  (cytosol)
   Genes: 754333.3.182_7.peg

6. Orotidine-5-phosphate pyrophosphate phosphoribosyltransferase (OROTPT), EC 2.4.2.10
   Orotate + 5-Phospho-alpha-D-ribose 1-diphosphate -> Orotidine 5-phosphate + Diphosphate  (cytosol)
   Genes: 754333.3.260_13.peg

7. Orotidine-5-Phosphate Decarboxylase (OMPDC), EC 4.1.1.23
   H+ + Orotidine 5-phosphate -> CO2 + UMP  (cytosol)
   Genes: 754333.3.603_14.peg

8. dihydroorotic acid (menaquinone-8) (DHORD5), EC 1.3.5.2
   (S)-dihydroorotate + Menaquinone 8 -> Menaquinol 8 + Orotate  (cytosol)
   Genes: 754333.3.182_7.peg

9. Uridine Kinase (ATP:Uridine) (URIK1), EC 2.7.1.213, 2.7.1.48
   ATP + Uridine -> ADP + H+ + UMP  (cytosol)
   Genes: ESO_RS0114080

10. cytidine kinase (dCTP:Cytidine) (URIK10), EC 2.7.1.48
   Cytidine + dCTP -> CMP + dCDP + H+  (cytosol)
   Genes: ESO_RS0114080

11. cytidine kinase (dUTP:Cytidine) (URIK11), EC 2.7.1.48
   Cytidine + dUTP -> CMP + dUDP + H+  (cytosol)
   Genes: ESO_RS0114080

12. cytidine kinase (dATP:Cytidine) (URIK12), EC 2.7.1.48
   Cytidine + dATP -> CMP + dADP + H+  (cytosol)
   Genes: ESO_RS0114080

13. cytidine kinase (dGTP:Cytidine) (URIK13), EC 2.7.1.48
   Cytidine + dGTP -> CMP + dGDP + H+  (cytosol)
   Genes: ESO_RS0114080

14. cytidine kinase (dTTP:Cytidine) (URIK14), EC 2.7.1.48
   Cytidine + dTTP -> CMP + dTDP + H+  (cytosol)
   Genes: ESO_RS0114080

15. uridine kinase (GTP:Uridine) (URIK2), EC 2.7.1.48
   GTP + Uridine -> GDP + H+ + UMP  (cytosol)
   Genes: ESO_RS0114080

16. uridine kinase (ITP:Uridine) (URIK3), EC 2.7.1.48
   ITP(3-) + Uridine -> H+ + IDP(3-) + UMP  (cytosol)
   Genes: ESO_RS0114080

17. uridine kinase (UTP:Uridine) (URIK4), EC 2.7.1.48
   Uridine + UTP -> H+ + UDP + UMP  (cytosol)
   Genes: ESO_RS0114080

18. uridine kinase (dCTP:Uridine) (URIK5), EC 2.7.1.48
   dCTP + Uridine -> dCDP + H+ + UMP  (cytosol)
   Genes: ESO_RS0114080

19. uridine kinase (dUTP:Uridine) (URIK6), EC 2.7.1.48
   dUTP + Uridine -> dUDP + H+ + UMP  (cytosol)
   Genes: ESO_RS0114080

20. uridine kinase (dATP:Uridine) (URIK7), EC 2.7.1.48
   dATP + Uridine -> dADP + H+ + UMP  (cytosol)
   Genes: ESO_RS0114080

21. uridine kinase (dGTP:Uridine) (URIK8), EC 2.7.1.48
   dGTP + Uridine -> dGDP + H+ + UMP  (cytosol)
   Genes: ESO_RS0114080

22. uridine kinase (dTTP:Uridine) (URIK9), EC 2.7.1.48
   dTTP + Uridine -> dTDP + H+ + UMP  (cytosol)
   Genes: ESO_RS0114080

23. yUMP synthetase (YUMPS), EC 4.2.1.70
   alpha-D-Ribose 5-phosphate + uracil <-> H2O + Pseudouridine 5-phosphate  (cytosol)
   Genes: (ESO_RS0112840 and ESO_RS0110515) or (ESO_RS0106990 and ESO_RS0107265 and ESO_RS0102885 and ESO_RS0108075 and unknown gene and ESO_RS0106385)